Methionine and cysteine metabolism in Bacillus amyloliquefaciens Y2
Subsystem of AGORA2 Bacillus amyloliquefaciens Y2, a genome-scale metabolic model of Bacillus amyloliquefaciens Y2, version 2.01. It holds 27 reactions and 23 genes.

- O-Acetyl-L-homoserine + Reduced thioredoxin + thiosulfate(2-) ⇌ Acetate + H+ + L-homocysteine + Sulfite + Oxidized thioredoxin in the cytosol. O-Acetyl-L-homoserine acetate-lyase (EC 2.5.1.49), encoded by MUS_RS05920.
- O-Acetyl-L-serine + Reduced thioredoxin + thiosulfate(2-) ⇌ Acetate + L-cysteine + H+ + Sulfite + Oxidized thioredoxin in the cytosol. cysteine synthase (Thiosulfate) (EC 2.5.1.47), encoded by MUS_RS00415 or MUS_RS15260.
- L-cysteine + H2O → Hydrogen sulfide + Ammonium + Pyruvate in the cytosol. Cysteine Desulfhydrase (EC 4.4.1.1), encoded by MUS_RS05925 or MUS_RS15980.
- O-Acetyl-L-homoserine + Hydrogen sulfide → Acetate + H+ + L-homocysteine in the cytosol. O-acetylhomoserine (thiol)-lyase (EC 2.5.1.49), encoded by MUS_RS05920.
- L-homocysteine + L-serine → L-cystathionine + H2O in the cytosol. Cystathionine Beta-Synthase (EC 4.2.1.22), encoded by MUS_RS13590.
- L-cystathionine + H2O → L-homocysteine + Ammonium + Pyruvate in the cytosol. cystathionine b-lyase (EC 4.4.1.8), encoded by MUS_RS05925 or MUS_RS15980.
- S-Adenosyl-L-methionine + L-homocysteine → S-Adenosyl-L-homocysteine + H+ + L-methionine in the cytosol. homocysteine S-methyltransferase (EC 2.1.1.10), encoded by MUS_RS01365.
- 5 Methyltetrahydropteroyltri L glutamate + S-Adenosyl-L-homocysteine + H+ ⇌ S-Adenosyl-L-methionine + Tetrahydropteroyltri L glutamate in the cytosol. Methyltransferase (EC 2.1.1.-), encoded by MUS_RS06630.
- S-Adenosyl-L-methionine + DNA cytosine → S-Adenosyl-L-homocysteine + DNA 5-methylcytosine + H+ in the cytosol. S-Adenosyl-L-methionine DNA cytosine-5--methyltransferase, encoded by MUS_RS13600.
- S-Adenosyl-L-homocysteine + H2O ⇌ Adenine + S-Ribosyl-L-homocysteine in the cytosol. S-adenosylhomocysteine nucleosidase reversible (EC 3.2.2.9), encoded by MUS_RS13595 and MUS_RS13595.
- S-Ribosyl-L-homocysteine → 4,5-dihydroxy-2,3-pentanedione + L-homocysteine in the cytosol. S-ribosylhomocysteine cleavage enzyme (EC 4.4.1.21), encoded by MUS_RS15540.
- L-homocysteine + S-Methyl-L-methionine → H+ + 2 L-methionine in the cytosol. Homocysteine Methyltransferase (EC 2.1.1.10), encoded by MUS_RS01365.
- ATP + H2O + L-methionine → S-Adenosyl-L-methionine + phosphate + Diphosphate in the cytosol. Methionine Adenosyltransferase (EC 2.5.1.6), encoded by MUS_RS15480.
- L-Methionine Sulfoxide + Reduced thioredoxin ⇌ H2O + L-methionine + Oxidized thioredoxin in the cytosol. L-methionine-S-oxide reductase, reversible (EC 1.8.4.13, 1.8.4.14), encoded by MUS_RS11100.
- 5 Methyltetrahydropteroyltri L glutamate + L-homocysteine → L-methionine + Tetrahydropteroyltri L glutamate in the cytosol. 5 methyltetrahydropteroyltriglutamate homocysteine S methyltransferase (EC 2.1.1.14), encoded by MUS_RS06630.
- L-cysteine + O-Succinyl-L-homoserine ⇌ L-cystathionine + H+ + Succinate in the cytosol. O-succinylhomoserine lyase reversible (EC 4.2.99.9), encoded by MUS_RS05920.
- H2O + O-Succinyl-L-homoserine ⇌ 2-Oxobutanoate + H+ + Ammonium + Succinate in the cytosol. O-succinylhomoserine lyase (elimination), reversible (EC 4.2.99.9), encoded by MUS_RS05920.
- O-Acetyl-L-serine + Hydrogen sulfide → Acetate + L-cysteine + H+ in the cytosol. cysteine synthase (EC 2.5.1.47), encoded by MUS_RS00415 or MUS_RS15260.
- O-Acetyl-L-homoserine + L-cysteine → Acetate + L-cystathionine + H+ in the cytosol. O-Acetyl-L-homoserine succinate-lyase (adding cysteine) (EC 2.5.1.48), encoded by MUS_RS05920.
- 2-Hydroxy-3-keto-5-methylthiopentenyl-1-phosphate → 2,3-diketo-5-methylthio-1-phosphopentane in the cytosol. 2-Hydroxy-3-keto-5-methylthiopentenyl-1-phosphate isomerase (EC 5.3.2.5), encoded by MUS_RS06790.
- 2,3-diketo-5-methylthio-1-phosphopentane + H2O → 1,2-Dihydroxy-5-(Methylthio)Pent-1-En-3-One + H+ + phosphate in the cytosol. Acireductone Synthase (Homo Sapiens), encoded by MUS_RS06795.
- 1,2-Dihydroxy-5-(Methylthio)Pent-1-En-3-One + O2 → 2-keto-4-methylthiobutyrate + Formate + H+ in the cytosol. Acireductone Dixoygenase 1 (Homo Sapiens), encoded by MUS_RS06805.
- 2-keto-4-methylthiobutyrate + L-glutamate → 2-Oxoglutarate + L-methionine in the cytosol. 2-keto-4-methylthiobutyrate transamination (EC 2.6.1.5, 2.6.1.57), encoded by MUS_RS19175 or MUS_RS06785.
- L-homoserine + Succinyl-CoA → CoA + O-Succinyl-L-homoserine in the cytosol. homoserine O-succinyltransferase (EC 2.3.1.46), encoded by MUS_RS11195.
- Phosphoadenosine phosphosulfate + Reduced thioredoxin → 2 H+ + adenosine 3,5-bismonophosphate(4-) + Sulfite + Oxidized thioredoxin in the cytosol. RE3009C, encoded by MUS_RS07990 and MUS_RS07990.
- Acetyl-CoA + L-serine → O-Acetyl-L-serine + CoA in the cytosol. Serine acetyltransferase (EC 2.3.1.30), encoded by MUS_RS00590.
- L-serine → Ammonium + Pyruvate in the cytosol. L-Serine Ammonia-Lyase Ec:4.3.1.17, encoded by MUS_RS08135 and MUS_RS08140.